Cardiolipin Biosynthesis CL(18:0/18:1(11Z)/20:1(11Z)/20:4(5Z,8Z,11Z,14Z)) (SMP0099195, PW100218)

Organism: Drosophila melanogaster
Category: Metabolite Pathway / Metabolic

Summary:
Cardiolipin (CL) is an important component of the inner mitochondrial membrane where it constitutes about 20% of the total lipid composition. It is essential for the optimal function of numerous enzymes that are involved in mitochondrial energy metabolism (Wikipedia). Cardiolipin biosynthesis occurs mainly in the mitochondria, but there also exists an alternative synthesis route for CDP-diacylglycerol that takes place in the endoplasmic reticulum. This second route may supplement this pathway. All membrane-localized enzymes are coloured dark green in the image. First, dihydroxyacetone phosphate (or glycerone phosphate) from glycolysis is used by the cytosolic enzyme glycerol-3-phosphate dehydrogenase [NAD(+)] to synthesize sn-glycerol 3-phosphate. Second, the mitochondrial outer membrane enzyme glycerol-3-phosphate acyltransferase esterifies an acyl-group to the sn-1 position of sn-glycerol 3-phosphate to form 1-acyl-sn-glycerol 3-phosphate (lysophosphatidic acid or LPA). Third, the enzyme 1-acyl-sn-glycerol-3-phosphate acyltransferase converts LPA into phosphatidic acid (PA or 1,2-diacyl-sn-glycerol 3-phosphate) by esterifying an acyl-group to the sn-2 position of the glycerol backbone. PA is then transferred to the inner mitochondrial membrane to continue cardiolipin synthesis. Fourth, magnesium-dependent phosphatidate cytidylyltransferase catalyzes the conversion of PA into CDP-diacylglycerol. Fifth, CDP-diacylglycerol--glycerol-3-phosphate 3-phosphatidyltransferase synthesizes phosphatidylglycerophosphate (PGP). Sixth, phosphatidylglycerophosphatase and protein-tyrosine phosphatase dephosphorylates PGP to form phosphatidylglycerol (PG). Last, cardiolipin synthase catalyzes the synthesis of cardiolipin by transferring a phosphatidyl group from a second CDP-diacylglycerol to PG. It requires a divalent metal cation cofactor.

Proteins:
Phosphatidate cytidylyltransferase (CdsA-RA, B6IDT4); BcDNA.GH07066 (mino, Q9Y137); 1-acyl-sn-glycerol-3-phosphate acyltransferase (Agpat1, Q9VYJ4); Glycerol-3-phosphate dehydrogenase [NAD(+)], cytoplasmic (Gpdh, Q9VML0); CDP-diacylglycerol--glycerol-3-phosphate 3-phosphatidyltransferase (PL D, Q9VE36); Phosphatidylglycerophosphatase and protein-tyrosine phosphatase 1 (PTPMT1, Q9VCI6); Probable cardiolipin synthase (CMP-forming) (CLS, Q9VBN4)

Metabolites:
CDP-DG(18:0/18:1(11Z)); CDP-DG(20:1(11Z)/20:4(5Z,8Z,11Z,14Z)); CL(18:0/18:1(11Z)/20:1(11Z)/20:4(5Z,8Z,11Z,14Z)); Coenzyme A; Cytidine monophosphate; Cytidine triphosphate; Dihydroxyacetone phosphate; Glycerol 3-phosphate; Hydrogen Ion; LPA(18:0/0:0); NAD; NADH; PA(18:0/18:1(11Z)); PG(18:0/18:1(11Z)); PGP(18:0/18:1(11Z)); Phosphate; Pyrophosphate; Stearoyl-CoA; Water; cis-Vaccenoyl-CoA

Reactions and transport:
1. NADH + Dihydroxyacetone phosphate + Hydrogen Ion => NAD + Glycerol 3-phosphate; catalyst: Glycerol-3-phosphate dehydrogenase [NAD(+)], cytoplasmic (Gpdh)
2. Stearoyl-CoA + Glycerol 3-phosphate => Coenzyme A + LPA(18:0/0:0); catalyst: BcDNA.GH07066 (mino)
3. LPA(18:0/0:0) + cis-Vaccenoyl-CoA => Coenzyme A + PA(18:0/18:1(11Z)); catalyst: 1-acyl-sn-glycerol-3-phosphate acyltransferase (Agpat1)
4. Transport: PA(18:0/18:1(11Z)) [Mitochondrial Outer Membrane] => PA(18:0/18:1(11Z)) [Mitochondrial Inner Membrane]
5. Cytidine triphosphate + PA(18:0/18:1(11Z)) => CDP-DG(18:0/18:1(11Z)) + Pyrophosphate; catalyst: Phosphatidate cytidylyltransferase (CdsA-RA); EC 2.7.7.41
6. CDP-DG(18:0/18:1(11Z)) + Glycerol 3-phosphate => Cytidine monophosphate + PGP(18:0/18:1(11Z)); catalyst: CDP-diacylglycerol--glycerol-3-phosphate 3-phosphatidyltransferase (PL D); EC 2.7.8.5
7. Water + PGP(18:0/18:1(11Z)) => PG(18:0/18:1(11Z)) + Phosphate; catalyst: Phosphatidylglycerophosphatase and protein-tyrosine phosphatase 1 (PTPMT1)
8. PG(18:0/18:1(11Z)) + CDP-DG(20:1(11Z)/20:4(5Z,8Z,11Z,14Z)) => Cytidine monophosphate + CL(18:0/18:1(11Z)/20:1(11Z)/20:4(5Z,8Z,11Z,14Z)); catalyst: Probable cardiolipin synthase (CMP-forming) (CLS)

Linked pathways:
Glycolysis via Dihydroxyacetone phosphate

References:
PMID 21676256, PMID 22409430, PMID 21985965, PMID 10731132, PMID 12537568, PMID 12537572